1891207.3 (emmamglass/ProbioticsAndWomensHealth): Xylene degradation
Organism: Thaumasiovibrio subtropicus
7 reactions and 3 genes.
The model file names no subsystems; reactions are grouped by the subsystem or pathway that their identifiers have in BiGG, VMH, KEGG or MetaCyc, so a group may be only a fragment of its pathway.
Gene identifiers with a prefix, such as ajs:Ajs_0227, appear to be sequence matches in KEGG and can belong to other species.

- 2-Hydroxy-5-methyl-cis,cis-muconate ⇌ 2-Oxo-5-methyl-cis-muconate in the cytosol. 2-Hydroxy-5-Methyl-Cis,Cis-Muconate 2-Oxo-5-Methyl-Cis-Muconate Isomerase (EC 5.3.2.-), encoded by ajs:Ajs_0227.
- Toluate + NADPH + O2 + H+ → 4-Methylcyclohexa-3,5-diene-1,2-cis-diol-1-carboxylic acid + NADP in the cytosol. rxn03603 (EC 1.14.12.-), encoded by krs:EQG70_04350.
- o-Toluate + NADH + O2 + H+ → 1,2-Dihydroxy-6-methylcyclohexa-3,5-dienecarboxylate + NAD in the cytosol. rxn03728 (EC 1.14.12.-), encoded by krs:EQG70_04350.
- NADH + O2 + H+ + Toluate → 4-Methylcyclohexa-3,5-diene-1,2-cis-diol-1-carboxylic acid + NAD in the cytosol. benzoate 1,2-dioxygenase (EC 1.14.12.-), encoded by krs:EQG70_04350.
- m-toluate + NADH + O2 + H+ → 1,2-Dihydroxy-3-methylcyclohexa-3,5-dienecarboxylate + NAD in the cytosol. benzoate 1,2-dioxygenase (EC 1.14.12.-), encoded by krs:EQG70_04350.
- 4-Methylcatechol + O2 → 2-Hydroxy-5-methyl-cis,cis-muconic semialdehyde + H+ in the cytosol. 4-Methylcatechol:oxygen 2,3-oxidoreductase(decyclizing) (EC 1.13.11.2), encoded by halj:G9465_13870.
- 3-Methylcatechol + O2 → 2-Hydroxy-6-oxo-hept-2,4-dienoate + H+ in the cytosol. 3-Methylcatechol:oxygen 2,3-oxidoreductase(decyclizing) (EC 1.13.11.2), encoded by halj:G9465_13870.